One subsystem of AGORA2 Pseudomonas aeruginosa PADK2 CF510, a genome-scale metabolic model of Pseudomonas aeruginosa PADK2 CF510, version 2.01: 6 reactions and 2 genes.
Reactions are grouped by the subsystem they have in other AGORA2 strains.

reaction | equation | compartment | EC | gene rule | PMID
Dihydrouracil Dehydrogenase (NADP) (5,6-dihydro-fluorouracil) | 5,6-Dihydro-5-fluorouracil + NADP+ <=> 5-Fluorouracil + H+ + NADPH | cytoplasm | - | 1134459.3.4608_36.peg | -
Glycerone Phosphate Phosphohydrolase (Fostamatinib), periplasmatic | O2 [periplasm] + R788 (Fostamatinib) [periplasm] => CO2 [periplasm] + H+ [cytoplasm] + phosphate [cytoplasm] + R406 [periplasm] | several | - | - | -
Cytochrome Cbb3 oxidase (Ubiquinol), periplasmatic | 4 H+ [cytoplasm] + 0.5 O2 [cytoplasm] + Ubiquinol-8 [cytoplasm] => H2O [cytoplasm] + 4 H+ [periplasm] + Ubiquinone-8 [cytoplasm] | several | - | - | -
Cytosine Deaminase (5-Fluorocytosine) | 5-Fluorocytosine + H2O + H+ => 5-Fluorouracil + Ammonium | cytoplasm | - | 1134459.3.4606.peg | -
H+/K+ Gastric/Non-Gastric P-ATPase And ABC ATPase, periplasmatic | ATP [cytoplasm] + H2O [cytoplasm] + potassium [periplasm] => ADP [cytoplasm] + H+ [periplasm] + potassium [cytoplasm] + phosphate [cytoplasm] | several | 3.6.3.10, 3.6.3.12 | - | -
NAD(P) transhydrogenase, periplasmatic | 2 H+ [periplasm] + NADH [cytoplasm] + NADP+ [cytoplasm] => 2 H+ [cytoplasm] + NAD+ [cytoplasm] + NADPH [cytoplasm] | several | 1.6.1.1 | - | -

Subsystem: Drug metabolism